SRR9275264.asm1 (Gibbons-Lab/2021_microbiome_course_data): Nucleotide Salvage Pathway
Organism: an organism or community that the file does not name
83 reactions and 44 genes.
The model file names no subsystems; reactions are grouped by the subsystem or pathway that their identifiers have in BiGG, VMH, KEGG or MetaCyc, so a group may be only a fragment of its pathway.

1. 3'-nucleotidase (UMP) (periplasm) (3NTD2pp), EC 3.1.3.6
   3 UMP + H2O → Phosphate + Uridine  (periplasm)
   Genes: k141_32_25
   Rhea 27890, 27891; KEGG R01877; MetaNetX MNXR94932

2. 3'-nucleotidase (CMP) (periplasm) (3NTD4pp), EC 3.1.3.6
   3 CMP + H2O → Cytidine + Phosphate  (periplasm)
   Genes: k141_32_25
   Rhea 27894, 27895; KEGG R02370; MetaNetX MNXR94934

3. 3'-nucleotidase (AMP) (periplasm) (3NTD7pp), EC 3.1.3.6
   3 AMP + H2O → Adenosine + Phosphate  (periplasm)
   Genes: k141_32_25
   Rhea 27898, 27899; KEGG R01562; MetaNetX MNXR94935

4. 3'-nucleotidase (GMP) (periplasm) (3NTD9pp), EC 3.1.3.6
   Guanosine 3 phosphate + H2O → Guanosine + Phosphate  (periplasm)
   Genes: k141_32_25
   Rhea 27862, 27863; KEGG R02148; MetaNetX MNXR94936

5. Adenine deaminase (ADD), EC 3.5.4.2
   Adenine + H2O + H+ → Hypoxanthine + Ammonium  (cytosol)
   Genes: k141_51_105
   Rhea 23688, 23689; KEGG R01244; MetaNetX MNXR95443

6. Hypoxanthine phosphoribosyltransferase (Hypoxanthine) (HXPRT), EC 2.4.2.8
   Hypoxanthine + 5-Phospho-alpha-D-ribose 1-diphosphate → IMP + Diphosphate  (cytosol)
   Genes: k141_8_34
   Rhea 17973, 17974; KEGG R01132; MetaNetX MNXR100752

7. Purine-nucleoside phosphorylase (Inosine) (PUNP5), EC 2.4.2.1, 2.4.2.15
   Inosine + Phosphate ⇌ Hypoxanthine + Alpha-D-Ribose 1-phosphate  (cytosol)
   Rhea 27646, 27647; KEGG R01863; MetaNetX MNXR103347

8. Adenylate kinase (ADK1), EC 2.7.4.3
   AMP + ATP ⇌ 2 ADP  (cytosol)
   Genes: k141_25_2
   Rhea 12973, 12974; KEGG R00127; MetaNetX MNXR95450

9. Adentylate kinase (GTP) (ADK3), EC 2.7.4.10, 2.7.4.4
   AMP + GTP ⇌ ADP + GDP  (cytosol)
   Genes: k141_25_2
   Rhea 29863, 29864; MetaNetX MNXR95452

10. Adenosine kinase (ADNK1), EC 2.7.1.20, 2.7.1.74
   Adenosine + ATP → ADP + AMP + H+  (cytosol)
   Genes: k141_25_2
   Rhea 20824, 20825; KEGG R00185; MetaNetX MNXR95456

11. Adenine phosphoribosyltransferase (ADPT), EC 2.4.2.7, 2.4.2.8
   Adenine + 5-Phospho-alpha-D-ribose 1-diphosphate → AMP + Diphosphate  (cytosol)
   Genes: k141_29_94 or k141_8_34
   Rhea 16609, 16610; KEGG R00190; MetaNetX MNXR95482

12. Ap4A synthetase (AP4AS), EC 2.7.7
   2 ATP + H+ → P1,P4-Bis(5'-adenosyl) tetraphosphate + Diphosphate  (cytosol)
   Genes: k141_8_5
   Rhea 34935, 34936; MetaNetX MNXR95858

13. Ap4A hydrolase (AP4AH), EC 3.6.1.41
   P1,P4-Bis(5'-adenosyl) tetraphosphate + H2O → 2 ADP + 2 H+  (cytosol)
   Rhea 24252, 24253; KEGG R00125; MetaNetX MNXR95856

14. ATP amine hydrolysis (spontaneous) (ATPHs), EC 3.5.4.17, 3.5.4.18
   ATP + H2O + H+ → ITP + Ammonium  (cytosol)
   Genes: none (spontaneous)
   Rhea 13037, 13038; KEGG R00088; MetaNetX MNXR96130

15. Adentylate kinase (ITP) (ADK4)
   AMP + ITP ⇌ ADP + IDP  (cytosol)
   Genes: k141_25_2
   Rhea 29867, 29868; MetaNetX MNXR95453

16. Nucleoside triphosphate pyrophosphorylase (itp) (NTPP9), EC 3.6.1.-, 3.6.1.8, 3.6.1.9
   H2O + ITP → H+ + IMP + Diphosphate  (cytosol)
   Genes: k141_17_38 or k141_40_84
   Rhea 29399, 29400; KEGG R00720; MetaNetX MNXR102056

17. Cytosine deaminase (CSND), EC 3.5.4.1
   Cytosine + H2O + H+ → Ammonium + Uracil  (cytosol)
   Genes: k141_22_43 or k141_2_10
   Rhea 20605, 20606; KEGG R00974; MetaNetX MNXR96927

18. Dihydrouracil dehydrogenase (NAD) (DURADx), EC 1.3.1.1
   5,6-dihydrouracil + NAD+ ⇌ H+ + NADH + Uracil  (cytosol)
   Genes: k141_32_3
   Rhea 20189, 20190; KEGG R00977; MetaNetX MNXR97816

19. Uracil phosphoribosyltransferase (UPPRT), EC 2.4.2.9
   5-Phospho-alpha-D-ribose 1-diphosphate + Uracil → Diphosphate + UMP  (cytosol)
   Genes: k141_44_35
   Rhea 13017, 13018; KEGG R00966; MetaNetX MNXR105142

20. UMP kinase (UMPK), EC 2.7.4.14, 2.7.4.22, 2.7.4.4
   ATP + UMP ⇌ ADP + UDP  (cytosol)
   Genes: k141_29_102 or k141_29_46 or (k141_29_102 and k141_29_46)
   Rhea 24400, 24401; KEGG R00158; MetaNetX MNXR105118

21. Cytidylate kinase (CMP) (CYTK1), EC 2.7.4.14, 2.7.4.25
   ATP + CMP ⇌ ADP + CDP  (cytosol)
   Genes: k141_29_102
   Rhea 11600, 11601; KEGG R00512; MetaNetX MNXR97047

22. Nucleoside-diphosphate kinase (ATP:CDP) (NDPK3), EC 2.7.4.6
   ATP + CDP ⇌ ADP + CTP  (cytosol)
   Genes: k141_25_2
   Rhea 25237, 25238; KEGG R00570; MetaNetX MNXR101936

23. Nucleoside-triphosphatase (CTP) (NTP5), EC 3.6.1.15, 3.6.1.5
   CTP + H2O → CDP + H+ + Phosphate  (cytosol)
   Genes: k141_17_39
   Rhea 29387, 29388; KEGG R00569; MetaNetX MNXR102045

24. Pyruvate kinase(4) (PYK4), EC 2.7.1.40
   CDP + H+ + Phosphoenolpyruvate → CTP + Pyruvate  (cytosol)
   Genes: k141_37_31
   KEGG R00572; MetaNetX MNXR103373

25. Nucleoside triphosphate pyrophosphorylase (ctp) (NTPP4), EC 3.6.1.65, 3.6.1.8, 3.6.1.9
   CTP + H2O → CMP + H+ + Diphosphate  (cytosol)
   Genes: k141_14_17 or k141_51_100
   Rhea 27762, 27763; KEGG R00515; MetaNetX MNXR102053

26. Ribonucleoside triphosphate reductase  CTP (RNTR3), EC 1.17.4.2
   CTP + Reduced thioredoxin → DCTP + H2O + Oxidized thioredoxin  (cytosol)
   Genes: k141_20_56 or k141_7_18 or (k141_7_18 and k141_7_19)
   KEGG R02022; MetaNetX MNXR104076

27. DCTP deaminase (DCTPD), EC 3.5.4.13
   DCTP + H2O + H+ → DUTP + Ammonium  (cytosol)
   Genes: k141_2_14
   Rhea 22680, 22681; KEGG R02325; MetaNetX MNXR97201

28. DUTP diphosphatase (DUTPDP), EC 3.6.1.-, 3.6.1.23, 3.6.1.9
   DUTP + H2O → DUMP + H+ + Diphosphate  (cytosol)
   Genes: k141_17_38 or k141_40_84 or k141_51_3
   Rhea 10248, 10249; KEGG R02100; MetaNetX MNXR97822

29. Thymidylate synthase (TMDS), EC 2.1.1.45
   DUMP + 5,10-Methylenetetrahydrofolate → 7,8-Dihydrofolate + DTMP  (cytosol)
   Genes: k141_8_17
   Rhea 12104, 12105; KEGG R02101; MetaNetX MNXR104889

30. DTMP kinase (DTMPK), EC 2.7.4.12, 2.7.4.13, 2.7.4.9
   ATP + DTMP ⇌ ADP + DTDP  (cytosol)
   Genes: k141_32_59
   Rhea 13517, 13518; KEGG R02094; MetaNetX MNXR97804

31. Nucleoside-diphosphate kinase (ATP:dTDP) (NDPK4), EC 2.7.4.6
   ATP + DTDP ⇌ ADP + DTTP  (cytosol)
   Genes: k141_25_2
   Rhea 27682, 27683; KEGG R02093; MetaNetX MNXR101937

32. Uridylate kinase (dUMP) (URIDK2r), EC 2.7.4.13, 2.7.4.4, 2.7.4.9
   ATP + DUMP ⇌ ADP + DUDP  (cytosol)
   Genes: k141_29_102 or k141_29_46 or k141_32_59
   Rhea 30655, 30656; KEGG R02098; MetaNetX MNXR105160

33. Nucleoside-diphosphate kinase (ATP:dUDP) (NDPK6), EC 2.7.4.6
   ATP + DUDP ⇌ ADP + DUTP  (cytosol)
   Genes: k141_25_2
   Rhea 28582, 28583; KEGG R02331; MetaNetX MNXR101938

34. Nucleoside-diphosphate kinase (ATP:dCDP) (NDPK7), EC 2.7.4.6
   ATP + DCDP ⇌ ADP + DCTP  (cytosol)
   Genes: k141_25_2
   Rhea 27678, 27679; KEGG R02326; MetaNetX MNXR101939

35. Nucleoside triphosphate pyrophosphorylase (dctp) (NTPP3), EC 3.6.1.12, 3.6.1.65, 3.6.1.9
   DCTP + H2O → DCMP + H+ + Diphosphate  (cytosol)
   Genes: k141_14_17 or k141_51_100
   Rhea 22636, 22637; KEGG R01668; MetaNetX MNXR97203

36. Cytidylate kinase (dCMP) (CYTK2), EC 2.7.4.13, 2.7.4.14, 2.7.4.25
   ATP + DCMP ⇌ ADP + DCDP  (cytosol)
   Genes: k141_29_102
   Rhea 25094, 25095; KEGG R01665; MetaNetX MNXR97053

37. Ribonucleoside-triphosphate reductase (CTP) (flavodoxin) (RNTR3c)
   CTP + Flavodoxin (reduced) - obsolete → DCTP + Flavodoxin (oxidized) - obsolete + H2O  (cytosol)
   Genes: k141_7_18 or (k141_7_18 and k141_7_19)
   MetaNetX MNXR104077

38. Ribonucleoside-diphosphate reductase (CDP) (RNDR3), EC 1.17.4.1
   CDP + Reduced thioredoxin → DCDP + H2O + Oxidized thioredoxin  (cytosol)
   Genes: k141_14_120 or k141_20_56 or (k141_14_120 and k141_14_122) or (k141_14_119 and k141_14_120 and k141_14_122)
   KEGG R02024; MetaNetX MNXR104064

39. Ribonucleoside-diphosphate reductase (CDP) (glutaredoxin) (RNDR3b)
   CDP + Glutaredoxin (reduced) → DCDP + Glutaredoxin (oxidized) + H2O  (cytosol)
   Genes: k141_14_120 and k141_14_122
   MetaNetX MNXR104065

40. Deoxyadenylate kinase (DADK), EC 2.7.4.11, 2.7.4.13, 2.7.4.3
   ATP + DAMP ⇌ ADP + DADP  (cytosol)
   Genes: k141_25_2
   Rhea 23100, 23101; KEGG R01547; MetaNetX MNXR96117

41. Nucleoside-diphosphate kinase (ATP:dADP) (NDPK8), EC 2.7.4.6
   ATP + DADP ⇌ ADP + DATP  (cytosol)
   Genes: k141_25_2
   Rhea 27674, 27675; KEGG R01137; MetaNetX MNXR101940

42. Diguanylate cyclase (DGUNC)
   2 GTP → Cyclic diguanosine monophosphate + 2 Diphosphate  (cytosol)
   Genes: k141_22_62 or k141_22_68 or k141_34_251 or k141_34_252
   MetaNetX MNXR97353

43. GTP diphosphohydrolase (GTPH1), EC 3.6.1.5
   GTP + 2 H2O → GMP + 2 H+ + 2 Phosphate  (cytosol)
   Genes: k141_51_2
   MetaNetX MNXR100458

44. Guanylate kinase (GMP:ATP) (GK1), EC 2.7.4.8
   ATP + GMP ⇌ ADP + GDP  (cytosol)
   Genes: k141_18_57
   Rhea 20780, 20781; KEGG R00332; MetaNetX MNXR100144

45. GTP amine hydrolysis (spontaneous) (GTPHs)
   GTP + H2O + H+ → Ammonium + XTP  (cytosol)
   Genes: none (spontaneous)
   MetaNetX MNXR100459

46. Nucleoside triphosphate pyrophosphorylase (xtp) (NTPP11), EC 3.6.1.-, 3.6.1.66
   H2O + XTP → H+ + Diphosphate + Xanthosine 5'-phosphate  (cytosol)
   Genes: k141_17_38 or k141_40_84
   Rhea 28610, 28611; KEGG R02720; MetaNetX MNXR102051

47. Guanine deaminase (GUAD), EC 3.5.4.3
   Guanine + H2O + H+ → Ammonium + Xanthine  (cytosol)
   Genes: k141_2_10
   Rhea 14665, 14666; KEGG R01676; MetaNetX MNXR100464

48. Xanthine phosphoribosyltransferase (XPPT), EC 2.4.2.22, 2.4.2.8
   5-Phospho-alpha-D-ribose 1-diphosphate + Xanthine → Diphosphate + Xanthosine 5'-phosphate  (cytosol)
   Genes: k141_40_43 or k141_8_34
   Rhea 10800, 10801; KEGG R02142; MetaNetX MNXR105243

49. Guanine phosphoribosyltransferase (GUAPRT), EC 2.4.2.22, 2.4.2.7, 2.4.2.8
   Guanine + 5-Phospho-alpha-D-ribose 1-diphosphate → GMP + Diphosphate  (cytosol)
   Genes: k141_29_94 or k141_8_34
   Rhea 25424, 25425; KEGG R01229; MetaNetX MNXR100409

50. Inosine hydrolase (INSH), EC 3.2.2.1, 3.2.2.2, 3.2.2.8
   H2O + Inosine → Hypoxanthine + D-Ribose  (cytosol)
   Genes: k141_18_27 or k141_34_260 or k141_7_40
   Rhea 16657, 16658; KEGG R01770; MetaNetX MNXR100844

51. Linear diguanylate phosphodiesterase (LDGUNPD)
   5-Phosphoguanylyl(3->5)guanosine + H2O → 2 GMP + H+  (cytosol)
   MetaNetX MNXR101036

52. Nucleoside-diphosphate kinase (ATP:GDP) (NDPK1), EC 2.7.4.6
   ATP + GDP ⇌ ADP + GTP  (cytosol)
   Genes: k141_25_2
   Rhea 27686, 27687; KEGG R00330; MetaNetX MNXR96119

53. Nucleoside-diphosphate kinase (ATP:UDP) (NDPK2), EC 2.7.4.6
   ATP + UDP ⇌ ADP + UTP  (cytosol)
   Genes: k141_25_2
   Rhea 25098, 25099; KEGG R00156; MetaNetX MNXR101935

54. Nucleoside triphosphate pyrophosphorylase (utp) (NTPP8), EC 3.6.1.8, 3.6.1.9
   H2O + UTP → H+ + Diphosphate + UMP  (cytosol)
   Genes: k141_17_38 or k141_40_84
   Rhea 29395, 29396; KEGG R00662; MetaNetX MNXR102055

55. Ribonucleoside triphosphate reductase  UTP (RNTR4), EC 1.17.4.2
   Reduced thioredoxin + UTP → DUTP + H2O + Oxidized thioredoxin  (cytosol)
   Genes: k141_20_56 or k141_7_18 or (k141_7_18 and k141_7_19)
   KEGG R02023; MetaNetX MNXR104079

56. Ribonucleoside-triphosphate reductase (UTP) (flavodoxin) (RNTR4c)
   Flavodoxin (reduced) - obsolete + UTP → DUTP + Flavodoxin (oxidized) - obsolete + H2O  (cytosol)
   Genes: k141_7_18 or (k141_7_18 and k141_7_19)
   MetaNetX MNXR104080

57. Nicotinate-nucleotide adenylyltransferase (NNATr), EC 2.7.7.1, 2.7.7.18
   ATP + H+ + Nicotinate D-ribonucleotide ⇌ Deamino-NAD+ + Diphosphate  (cytosol)
   Genes: k141_37_72
   Rhea 22860, 22861; KEGG R03005; MetaNetX MNXR101978

58. 5'-nucleotidase (UMP) (NTD2pp), EC 3.1.3.5
   H2O + UMP → Phosphate + Uridine  (periplasm)
   Genes: k141_32_25
   Rhea 29359, 29360; KEGG R00963; MetaNetX MNXR102032

59. 5'-nucleotidase (CMP) (NTD4pp), EC 3.1.3.5, 3.1.3.91
   CMP + H2O → Cytidine + Phosphate  (periplasm)
   Genes: k141_32_25
   Rhea 29367, 29368; KEGG R00511; MetaNetX MNXR102034

60. 5'-nucleotidase (AMP) (NTD7pp), EC 3.1.3.5
   AMP + H2O → Adenosine + Phosphate  (periplasm)
   Genes: k141_32_25
   Rhea 29375, 29376; KEGG R00183; MetaNetX MNXR102037

61. 5'-nucleotidase (GMP) (NTD9pp), EC 3.1.3.5
   GMP + H2O → Guanosine + Phosphate  (periplasm)
   Genes: k141_32_25
   Rhea 27714, 27715; KEGG R01227; MetaNetX MNXR100381

62. Nucleoside-triphosphatase (GTP) (NTP3), EC 3.6.1.15, 3.6.1.5, 3.6.5.1, 3.6.5.2, 3.6.5.3, 3.6.5.4, 3.6.5.5, 3.6.5.6
   GTP + H2O → GDP + H+ + Phosphate  (cytosol)
   Genes: k141_25_17 or k141_37_138 or k141_51_145 or (k141_37_137 and k141_37_138)
   Rhea 19669, 19670; KEGG R00335; MetaNetX MNXR102043

63. Nucleoside triphosphate pyrophosphorylase (gtp) (NTPP2), EC 3.6.1.-, 3.6.1.8, 3.6.1.9
   GTP + H2O → GMP + H+ + Diphosphate  (cytosol)
   Genes: k141_14_120 or k141_14_17 or k141_17_38 or k141_40_84
   Rhea 29391, 29392; KEGG R00426; MetaNetX MNXR102052

64. Nucleoside triphosphate tripolyhydrolase (NTPTP2)
   GTP + H2O → Guanosine + Inorganic triphosphate  (cytosol)
   Genes: k141_37_190
   Rhea 30559, 30560; MetaNetX MNXR102058

65. Pyruvate kinase(2) (PYK2), EC 2.7.1.40
   H+ + Phosphoenolpyruvate + UDP → Pyruvate + UTP  (cytosol)
   Genes: k141_37_31
   KEGG R00659; MetaNetX MNXR103372

66. Pyruvate kinase(3) (PYK3), EC 2.7.1.40
   GDP + H+ + Phosphoenolpyruvate → GTP + Pyruvate  (cytosol)
   Genes: k141_37_31
   Rhea 30295, 30296; KEGG R00430; MetaNetX MNXR100460

67. Ribonucleoside-diphosphate reductase (ADP) (RNDR1), EC 1.17.4.1
   ADP + Reduced thioredoxin → DADP + H2O + Oxidized thioredoxin  (cytosol)
   Genes: k141_14_120 or k141_20_56 or (k141_14_120 and k141_14_122) or (k141_14_119 and k141_14_120 and k141_14_122)
   KEGG R02017; MetaNetX MNXR104060

68. Ribonucleoside-diphosphate reductase (ADP) (glutaredoxin) (RNDR1b)
   ADP + Glutaredoxin (reduced) → DADP + Glutaredoxin (oxidized) + H2O  (cytosol)
   Genes: k141_14_120 and k141_14_122
   MetaNetX MNXR104061

69. Ribonucleoside-diphosphate reductase (GDP) (RNDR2), EC 1.17.4.1
   GDP + Reduced thioredoxin → DGDP + H2O + Oxidized thioredoxin  (cytosol)
   Genes: k141_14_120 or k141_20_56 or (k141_14_120 and k141_14_122) or (k141_14_119 and k141_14_120 and k141_14_122)
   KEGG R02019; MetaNetX MNXR104062

70. Deoxyguanylate kinase (dGMP:ATP) (DGK1), EC 2.7.4.12, 2.7.4.13, 2.7.4.8
   ATP + DGMP ⇌ ADP + DGDP  (cytosol)
   Genes: k141_18_57
   Rhea 12697, 12698; KEGG R02090; MetaNetX MNXR97320

71. Nucleoside-diphosphate kinase (ATP:dGDP) (NDPK5), EC 2.7.4.6
   ATP + DGDP ⇌ ADP + DGTP  (cytosol)
   Genes: k141_25_2
   Rhea 27690, 27691; KEGG R01857; MetaNetX MNXR96118

72. Nucleoside triphosphate pyrophosphorylase (dgtp) (NTPP1), EC 3.6.1.-, 3.6.1.19, 3.6.1.9
   DGTP + H2O → DGMP + H+ + Diphosphate  (cytosol)
   Genes: k141_14_17 or k141_17_38 or k141_40_84
   Rhea 28362, 28363; KEGG R01855; MetaNetX MNXR102049

73. Nucleoside triphosphate tripolyhydrolase (NTPTP1), EC 3.1.5.1
   DGTP + H2O → Deoxyguanosine + Inorganic triphosphate  (cytosol)
   Genes: k141_37_190
   Rhea 15193, 15194; KEGG R01856; MetaNetX MNXR102057

74. Ribonucleoside-diphosphate reductase (GDP) (glutaredoxin) (RNDR2b)
   GDP + Glutaredoxin (reduced) → DGDP + Glutaredoxin (oxidized) + H2O  (cytosol)
   Genes: k141_14_120 and k141_14_122
   MetaNetX MNXR104063

75. Ribonucleoside-diphosphate reductase (UDP) (RNDR4), EC 1.17.4.1
   Reduced thioredoxin + UDP → DUDP + H2O + Oxidized thioredoxin  (cytosol)
   Genes: k141_14_120 or k141_20_56 or (k141_14_120 and k141_14_122) or (k141_14_119 and k141_14_120 and k141_14_122)
   KEGG R02018; MetaNetX MNXR104066

76. Ribonucleoside-diphosphate reductase (UDP) (glutaredoxin) (RNDR4b)
   Glutaredoxin (reduced) + UDP → DUDP + Glutaredoxin (oxidized) + H2O  (cytosol)
   Genes: k141_14_120 and k141_14_122
   MetaNetX MNXR104067

77. Ribonucleoside triphosphate reductase  ATP (RNTR1), EC 1.17.4.2
   ATP + Reduced thioredoxin → DATP + H2O + Oxidized thioredoxin  (cytosol)
   Genes: k141_20_56 or k141_7_18 or (k141_7_18 and k141_7_19)
   KEGG R02014; MetaNetX MNXR104070

78. Ribonucleoside-triphosphate reductase (ATP) (flavodoxin) (RNTR1c)
   ATP + Flavodoxin (reduced) - obsolete → DATP + Flavodoxin (oxidized) - obsolete + H2O  (cytosol)
   Genes: k141_7_18 or (k141_7_18 and k141_7_19)
   MetaNetX MNXR104071

79. Ribonucleoside triphosphate reductase  GTP (RNTR2), EC 1.17.4.2
   GTP + Reduced thioredoxin → DGTP + H2O + Oxidized thioredoxin  (cytosol)
   Genes: k141_20_56 or k141_7_18 or (k141_7_18 and k141_7_19)
   KEGG R02020; MetaNetX MNXR104073

80. Ribonucleoside-triphosphate reductase (GTP) (flavodoxin) (RNTR2c)
   Flavodoxin (reduced) - obsolete + GTP → DGTP + Flavodoxin (oxidized) - obsolete + H2O  (cytosol)
   Genes: k141_7_18 or (k141_7_18 and k141_7_19)
   MetaNetX MNXR104074

81. Thymidine kinase (ATP:thymidine) (TMDK1), EC 2.7.1.145, 2.7.1.21
   ATP + Thymidine → ADP + DTMP + H+  (cytosol)
   Genes: k141_32_59
   Rhea 19129, 19130; KEGG R01567; MetaNetX MNXR104885

82. Thymidine phosphorylase (TMDPP), EC 2.4.2.2, 2.4.2.4
   Phosphate + Thymidine ⇌ 2-Deoxy-D-ribose 1-phosphate + Thymine  (cytosol)
   Rhea 16037, 16038; KEGG R01570; MetaNetX MNXR104887

83. Xanthosine hydrolase (XTSNH), EC 3.2.2.1
   H2O + Xanthosine → D-Ribose + Xanthine  (cytosol)
   Genes: k141_18_27 or k141_7_40
   Rhea 27994, 27995; KEGG R02143; MetaNetX MNXR105245